One subsystem of AGORA 1.03 Bacillus fordii DSM 16014, a genome-scale metabolic model of Bacillus fordii DSM 16014: 11 reactions and 22 genes.

- 3,4-Dihydroxymandelaldehyde + proton + Nicotinamide adenine dinucleotide - reduced ⇌ 3,4-Dihydroxyphenylethyleneglycol + Nicotinamide adenine dinucleotide in the cytosol. 3, 4-Dihydroxyphenylethyleneglycol:NAD+ Oxidoreductase (EC 1.1.1.1), encoded by g.29556.CDS.3954 or g.29556.CDS.1521 or g.29556.CDS.3921 or g.29556.CDS.1701 or g.29556.CDS.3202 or g.29556.CDS.714 or g.29556.CDS.2540 or g.29556.CDS.2428.
- 3-Hydroxyphenylacetate + proton + Nicotinamide adenine dinucleotide - reduced + O2 → (3,4-dihydroxyphenyl)acetate + Water + Nicotinamide adenine dinucleotide in the cytosol. 3-Hydroxyphenylacetate,NADH:oxygen oxidoreductase (3-hydroxylating), encoded by g.29556.CDS.2094 or g.29556.CDS.3819 or g.29556.CDS.3890 or g.29556.CDS.2311.
- (3,4-dihydroxyphenyl)acetate + O2 → 5-Carboxymethyl-2-hydroxymuconate semialdehyde + proton in the cytosol. 3,4-dihydroxyphenylacetate 2,3-dioxygenase (EC 1.13.11.15), encoded by g.29556.CDS.2424 or g.29556.CDS.2424.
- 5-Carboxymethyl-2-hydroxymuconate semialdehyde + Water + Nicotinamide adenine dinucleotide → 5-Carboxymethyl-2-hydroxymuconate + 2 proton + Nicotinamide adenine dinucleotide - reduced in the cytosol. 4 carboxy 2 hydroxymuconate 6 semialdehyde dehydrogenase, encoded by g.29556.CDS.2627 or g.29556.CDS.3406.
- 5-Carboxymethyl-2-hydroxymuconate ⇌ 5-Carboxy-2-oxohept-3-enedioate in the cytosol. 5 carboxymethyl 2 hydroxymuconate delta isomerase, encoded by g.29556.CDS.2379.
- 5-Carboxy-2-oxohept-3-enedioate + proton → 2-Hydroxyhepta-2-4-dienedioate + carbon dioxide in the cytosol. 5 carboxy 2 oxohept 3 enedioate decarboxylation, encoded by g.29556.CDS.2369 or g.29556.CDS.2795.
- 2-Hydroxyhepta-2-4-dienedioate ⇌ 2-Oxohept-3-ene-1,7-dioate in the cytosol. 2-hydroxyhepta-2,4-diene-1,7-dioate isomerase, encoded by g.29556.CDS.2369 or g.29556.CDS.2795.
- 4-hydroxyphenylacetate + proton + Nicotinamide adenine dinucleotide - reduced + O2 → (3,4-dihydroxyphenyl)acetate + Water + Nicotinamide adenine dinucleotide in the cytosol. 4-hydroxyphenylacetate,nadh[c]:oxygen oxidoreductase (3-hydroxylating), encoded by g.29556.CDS.2094 or g.29556.CDS.3819 or g.29556.CDS.3890 or g.29556.CDS.2311.
- Nicotinamide adenine dinucleotide + Prephenate → 3-(4-hydroxyphenyl)pyruvate + carbon dioxide + Nicotinamide adenine dinucleotide - reduced in the cytosol. prephenate dehydrogenase (EC 1.3.1.12), encoded by 1121090.3.peg.2159.
- 2-Oxoglutarate + L-tyrosine ⇌ 3-(4-hydroxyphenyl)pyruvate + L-glutamate(1-) in the cytosol. Tyrosine Transaminase (EC 2.6.1.1, 2.6.1.5, 2.6.1.57), encoded by 1121090.3.peg.2158 or 1121090.3.peg.3443.
- Nicotinamide adenine dinucleotide phosphate + Prephenate → 3-(4-hydroxyphenyl)pyruvate + carbon dioxide + Nicotinamide adenine dinucleotide phosphate - reduced in the cytosol. PrephenateNADP+ oxidoreductase(decarboxylating) (EC 1.3.1.13), encoded by g.29556.CDS.2147.

Genes: g.29556.CDS.3954, g.29556.CDS.1521, g.29556.CDS.3921, g.29556.CDS.1701, g.29556.CDS.3202, g.29556.CDS.714, g.29556.CDS.2540, g.29556.CDS.2428, g.29556.CDS.2094, g.29556.CDS.3819, g.29556.CDS.3890, g.29556.CDS.2311, g.29556.CDS.2627, g.29556.CDS.3406, g.29556.CDS.2369, g.29556.CDS.2795, g.29556.CDS.2379, g.29556.CDS.2424, 1121090.3.peg.2159, g.29556.CDS.2147, 1121090.3.peg.2158, 1121090.3.peg.3443

Subsystem: Tyrosine metabolism